Cardiolipin Biosynthesis CL(i-13:0/i-15:0/i-16:0/18:2(9Z,11Z)) (SMP0058043, PW058968)

Organism: Homo sapiens
Category: Disease

Summary:
Cardiolipin (CL) is an important component of the inner mitochondrial membrane where it constitutes about 20% of the total lipid composition. It is essential for the optimal function of numerous enzymes that are involved in mitochondrial energy metabolism. (Wikipedia) Cardiolipin biosynthesis occurs mainly in the mitochondria, but there also exists an alternative synthesis route for CDP-diacylglycerol that takes place in the endoplasmic reticulum. This second route may supplement this pathway. All membrane-localized enzymes are coloured dark green in the image. First, dihydroxyacetone phosphate (or glycerone phosphate) from glycolysis is used by the cytosolic enzyme glycerol-3-phosphate dehydrogenase [NAD(+)] to synthesize sn-glycerol 3-phosphate. Second, the mitochondrial outer membrane enzyme glycerol-3-phosphate acyltransferase esterifies an acyl-group to the sn-1 position of sn-glycerol 3-phosphate to form 1-acyl-sn-glycerol 3-phosphate (lysophosphatidic acid or LPA). Third, the enzyme 1-acyl-sn-glycerol-3-phosphate acyltransferase converts LPA into phosphatidic acid (PA or 1,2-diacyl-sn-glycerol 3-phosphate) by esterifying an acyl-group to the sn-2 position of the glycerol backbone. PA is then transferred to the inner mitochondrial membrane to continue cardiolipin synthesis. Fourth, magnesium-dependent phosphatidate cytidylyltransferase catalyzes the conversion of PA into CDP-diacylglycerol. Fifth, CDP-diacylglycerol--glycerol-3-phosphate 3-phosphatidyltransferase synthesizes phosphatidylglycerophosphate (PGP). Sixth, phosphatidylglycerophosphatase and protein-tyrosine phosphatase dephosphorylates PGP to form phosphatidylglycerol (PG). Last, cardiolipin synthase catalyzes the synthesis of cardiolipin by transferring a phosphatidyl group from a second CDP-diacylglycerol to PG. It requires a divalent metal cation cofactor. Newly synthesized cardiolipins undergo remodeling, a process carried out by the enzyme tafazzin. A mutated tafazzin gene disrupts this post-synthetic remodeling and causes Barth syndrome (BTHS), an X-linked human disease (PMID: 16973164). BTHS patients seem to lack acyl specificity and consequently, many potential cardiolipin species can exist (PMID: 16226238).

Proteins:
Phosphatidate cytidylyltransferase 2 (CDS2, O95674); Cardiolipin synthase (CRLS1, Q9UJA2); CDP-diacylglycerol--glycerol-3-phosphate 3-phosphatidyltransferase, mitochondrial (PGS1, Q32NB8); Glycerol-3-phosphate acyltransferase 1, mitochondrial (GPAM, Q9HCL2); Glycerol-3-phosphate dehydrogenase [NAD(+)], cytoplasmic (GPD1, P21695); Phosphatidylglycerophosphatase and protein-tyrosine phosphatase 1 (PTPMT1, Q8WUK0); 1-acyl-sn-glycerol-3-phosphate acyltransferase epsilon (AGPAT5, Q9NUQ2)

Metabolites:
CDP-DG(i-13:0/i-15:0); CDP-DG(i-16:0/18:2(9Z,11Z)); CL(i-13:0/i-15:0/i-16:0/18:2(9Z,11Z)); Coenzyme A; Cytidine monophosphate; Cytidine triphosphate; Dihydroxyacetone phosphate; Glycerol 3-phosphate; Hydrogen Ion; Isopentadecanoyl-CoA; Isotridecanoyl-CoA; LPA(i-13:0/0:0); NAD; NADH; PA(i-13:0/i-15:0); PG(i-13:0/i-15:0); PGP(i-13:0/i-15:0); Phosphate; Pyrophosphate; Water

Steps:
1. NADH + Dihydroxyacetone phosphate + Hydrogen Ion => NAD + Glycerol 3-phosphate; catalyst: Glycerol-3-phosphate dehydrogenase [NAD(+)], cytoplasmic (GPD1)
2. Isotridecanoyl-CoA + Glycerol 3-phosphate => Coenzyme A + LPA(i-13:0/0:0); catalyst: Glycerol-3-phosphate acyltransferase 1, mitochondrial (GPAM)
3. LPA(i-13:0/0:0) + Isopentadecanoyl-CoA => Coenzyme A + PA(i-13:0/i-15:0); catalyst: 1-acyl-sn-glycerol-3-phosphate acyltransferase epsilon (AGPAT5)
4. PA(i-13:0/i-15:0) + Cytidine triphosphate => CDP-DG(i-13:0/i-15:0) + Pyrophosphate; catalyst: Phosphatidate cytidylyltransferase 2 (CDS2); EC 2.7.7.41
5. CDP-DG(i-13:0/i-15:0) + Glycerol 3-phosphate => Cytidine monophosphate + PGP(i-13:0/i-15:0); catalyst: CDP-diacylglycerol--glycerol-3-phosphate 3-phosphatidyltransferase, mitochondrial (PGS1); EC 2.7.8.5
6. Water + PGP(i-13:0/i-15:0) => PG(i-13:0/i-15:0) + Phosphate; catalyst: Phosphatidylglycerophosphatase and protein-tyrosine phosphatase 1 (PTPMT1)
7. PG(i-13:0/i-15:0) + CDP-DG(i-16:0/18:2(9Z,11Z)) => Cytidine monophosphate + CL(i-13:0/i-15:0/i-16:0/18:2(9Z,11Z)); catalyst: Cardiolipin synthase (CRLS1)

Linked pathways:
Glycolysis via Dihydroxyacetone phosphate

References:
PMID 16678169, PMID 21173190, PMID 22409430, PMID 18238778, PMID 16460752, PMID 24549054, PMID 7772607, PMID 14702039, PMID 17974005